A KEGG organism pathway
Organism: Glacieibacterium megasporae (Prokaryotes > Bacteria > Alphaproteobacteria > Glacieibacterium) (part 1 of 3)
The steps and any description are KEGG's general ones. This genome's genes are matched to them by orthology.

Reaction sequence 1
1. Pyruvate <=> (S)-2-Acetolactate. (S)-2-Acetolactate + CO2 <=> 2 Pyruvate (R00226, EC 2.2.1.6). Catalysed by acetolactate synthase I/II/III large subunit: KTC28_12365; acetolactate synthase I/III small subunit: ilvN (KTC28_12355).
2. (S)-2-Acetolactate <=> 3-Hydroxy-3-methyl-2-oxobutanoic acid (R05071, EC 1.1.1.86). Catalysed by ketol-acid reductoisomerase: ilvC (KTC28_12345).
3. 3-Hydroxy-3-methyl-2-oxobutanoic acid <=> (R)-2,3-Dihydroxy-3-methylbutanoate. (R)-2,3-Dihydroxy-3-methylbutanoate + NADP+ <=> 3-Hydroxy-3-methyl-2-oxobutanoic acid + NADPH + H+ (R04440, EC 1.1.1.86). Catalysed by ketol-acid reductoisomerase: ilvC.
* Alternative to steps 2-3: (S)-2-Acetolactate => (R)-2,3-Dihydroxy-3-methylbutanoate. (R)-2,3-Dihydroxy-3-methylbutanoate + NADP+ <=> (S)-2-Acetolactate + NADPH + H+ (R04439, EC 1.1.1.86). Catalysed by ketol-acid reductoisomerase: ilvC.
4. (R)-2,3-Dihydroxy-3-methylbutanoate <=> 3-Methyl-2-oxobutanoic acid. (R)-2,3-Dihydroxy-3-methylbutanoate <=> 3-Methyl-2-oxobutanoic acid + H2O (R04441, EC 4.2.1.9). Catalysed by dihydroxy-acid dehydratase: ilvD (KTC28_14170).
5. 3-Methyl-2-oxobutanoic acid <=> L-Valine. L-Valine + 2-Oxoglutarate <=> 3-Methyl-2-oxobutanoic acid + L-Glutamate (R01214, EC 2.6.1.42). Catalysed by branched-chain amino acid aminotransferase: KTC28_13725, KTC28_17355.
6. New starting compound: 2-Oxobutanoate <=> (S)-2-Aceto-2-hydroxybutanoate. Pyruvate + 2-Oxobutanoate <=> (S)-2-Aceto-2-hydroxybutanoate + CO2 (R08648, EC 2.2.1.6). Catalysed by acetolactate synthase I/II/III large subunit: KTC28_12365; acetolactate synthase I/III small subunit: ilvN.
7. (S)-2-Aceto-2-hydroxybutanoate <=> (R)-3-Hydroxy-3-methyl-2-oxopentanoate (R05069, EC 1.1.1.86). Catalysed by ketol-acid reductoisomerase: ilvC.
8. (R)-3-Hydroxy-3-methyl-2-oxopentanoate <=> (R)-2,3-Dihydroxy-3-methylpentanoate. (R)-2,3-Dihydroxy-3-methylpentanoate + NADP+ <=> (R)-3-Hydroxy-3-methyl-2-oxopentanoate + NADPH + H+ (R05068, EC 1.1.1.86). Catalysed by ketol-acid reductoisomerase: ilvC.
9. (R)-2,3-Dihydroxy-3-methylpentanoate <=> (S)-3-Methyl-2-oxopentanoic acid. (R)-2,3-Dihydroxy-3-methylpentanoate <=> (S)-3-Methyl-2-oxopentanoic acid + H2O (R05070, EC 4.2.1.9). Catalysed by dihydroxy-acid dehydratase: ilvD.
10. (S)-3-Methyl-2-oxopentanoic acid <=> L-Isoleucine. L-Isoleucine + 2-Oxoglutarate <=> (S)-3-Methyl-2-oxopentanoic acid + L-Glutamate (R02199, EC 2.6.1.42). Catalysed by branched-chain amino acid aminotransferase: KTC28_13725, KTC28_17355.

Reaction sequence 2
1. 5-Phospho-alpha-D-ribose 1-diphosphate <=> 1-(5-Phospho-D-ribosyl)-ATP. 1-(5-Phospho-D-ribosyl)-ATP + Diphosphate <=> ATP + 5-Phospho-alpha-D-ribose 1-diphosphate (R01071, EC 2.4.2.17). Catalysed by ATP phosphoribosyltransferase: hisG (KTC28_04280); ATP phosphoribosyltransferase regulatory subunit: KTC28_15235.
2. 1-(5-Phospho-D-ribosyl)-ATP <=> Phosphoribosyl-AMP. 1-(5-Phospho-D-ribosyl)-ATP + H2O <=> Phosphoribosyl-AMP + Diphosphate (R04035, EC 3.6.1.31). Catalysed by phosphoribosyl-ATP pyrophosphohydrolase: KTC28_05790.
3. Phosphoribosyl-AMP <=> 5-(5-Phospho-D-ribosylaminoformimino)-1-(5-phosphoribosyl)-imidazole-4-carboxamide. Phosphoribosyl-AMP + H2O <=> 5-(5-Phospho-D-ribosylaminoformimino)-1-(5-phosphoribosyl)-imidazole-4-carboxamide (R04037, EC 3.5.4.19). Catalysed by phosphoribosyl-AMP cyclohydrolase: hisI (KTC28_17620).
4. 5-(5-Phospho-D-ribosylaminoformimino)-1-(5-phosphoribosyl)-imidazole-4-carboxamide <=> N-(5'-Phospho-D-1'-ribulosylformimino)-5-amino-1-(5''-phospho-D-ribosyl)-4-imidazolecarboxamide (R04640, EC 5.3.1.16). Catalysed by phosphoribosylformimino-5-aminoimidazole carboxamide ribotide isomerase: hisA (KTC28_05800).
5. N-(5'-Phospho-D-1'-ribulosylformimino)-5-amino-1-(5''-phospho-D-ribosyl)-4-imidazolecarboxamide <=> D-erythro-1-(Imidazol-4-yl)glycerol 3-phosphate. N-(5'-Phospho-D-1'-ribulosylformimino)-5-amino-1-(5''-phospho-D-ribosyl)-4-imidazolecarboxamide + L-Glutamine <=> D-erythro-1-(Imidazol-4-yl)glycerol 3-phosphate + 1-(5'-Phosphoribosyl)-5-amino-4-imidazolecarboxamide + L-Glutamate (R04558, EC 4.3.2.10). Catalysed by imidazole glycerol-phosphate synthase subunit HisF: hisF (KTC28_05795); imidazole glycerol-phosphate synthase subunit HisH: hisH (KTC28_05805).
6. D-erythro-1-(Imidazol-4-yl)glycerol 3-phosphate <=> 3-(Imidazol-4-yl)-2-oxopropyl phosphate. D-erythro-1-(Imidazol-4-yl)glycerol 3-phosphate <=> 3-(Imidazol-4-yl)-2-oxopropyl phosphate + H2O (R03457, EC 4.2.1.19). Catalysed by imidazoleglycerol-phosphate dehydratase: hisB (KTC28_05810).
7. 3-(Imidazol-4-yl)-2-oxopropyl phosphate <=> L-Histidinol phosphate. L-Histidinol phosphate + 2-Oxoglutarate <=> 3-(Imidazol-4-yl)-2-oxopropyl phosphate + L-Glutamate (R03243, EC 2.6.1.9). Catalysed by histidinol-phosphate aminotransferase: hisC (KTC28_07400).
8. L-Histidinol phosphate <=> L-Histidinol. L-Histidinol phosphate + H2O <=> L-Histidinol + Orthophosphate (R03013, EC 3.1.3.15). Catalysed by histidinol-phosphatase: hisN (KTC28_05650).
9. L-Histidinol <=> L-Histidinal. L-Histidinol + NAD+ <=> L-Histidinal + NADH + H+ (R03012, EC 1.1.1.23). Catalysed by histidinol dehydrogenase: hisD (KTC28_04275).
10. L-Histidinal <=> L-Histidine. L-Histidinal + H2O + NAD+ <=> L-Histidine + NADH + H+ (R01163, EC 1.1.1.23). Catalysed by histidinol dehydrogenase: hisD.

Reaction sequence 3
1. Phosphoenolpyruvate + D-Erythrose 4-phosphate <=> 2-Dehydro-3-deoxy-D-arabino-heptonate 7-phosphate. Phosphoenolpyruvate + D-Erythrose 4-phosphate + H2O <=> 2-Dehydro-3-deoxy-D-arabino-heptonate 7-phosphate + Orthophosphate (R01826, EC 2.5.1.54). Catalysed by 3-deoxy-7-phosphoheptulonate synthase: KTC28_15630.
2. 2-Dehydro-3-deoxy-D-arabino-heptonate 7-phosphate <=> 3-Dehydroquinate. 2-Dehydro-3-deoxy-D-arabino-heptonate 7-phosphate <=> 3-Dehydroquinate + Orthophosphate (R03083, EC 4.2.3.4). Catalysed by 3-dehydroquinate synthase: aroB (KTC28_03265).
3. 3-Dehydroquinate <=> 3-Dehydroshikimate. 3-Dehydroquinate <=> 3-Dehydroshikimate + H2O (R03084, EC 4.2.1.10). Catalysed by 3-dehydroquinate dehydratase II: aroQ (KTC28_17290), KTC28_17895.
4. 3-Dehydroshikimate <=> Shikimate. Shikimate + NADP+ <=> 3-Dehydroshikimate + NADPH + H+ (R02413, EC 1.1.1.25). Catalysed by shikimate dehydrogenase: aroE (KTC28_04105).
5. Shikimate <=> Shikimate 3-phosphate. ATP + Shikimate <=> ADP + Shikimate 3-phosphate (R02412, EC 2.7.1.71). Catalysed by shikimate kinase: KTC28_03260.
6. Shikimate 3-phosphate <=> 5-O-(1-Carboxyvinyl)-3-phosphoshikimate. Phosphoenolpyruvate + Shikimate 3-phosphate <=> Orthophosphate + 5-O-(1-Carboxyvinyl)-3-phosphoshikimate (R03460, EC 2.5.1.19). Catalysed by 3-phosphoshikimate 1-carboxyvinyltransferase: aroA (KTC28_06475).
7. 5-O-(1-Carboxyvinyl)-3-phosphoshikimate <=> Chorismate. 5-O-(1-Carboxyvinyl)-3-phosphoshikimate <=> Chorismate + Orthophosphate (R01714, EC 4.2.3.5). Catalysed by chorismate synthase: aroC (KTC28_15255).

Reaction sequence 4
1. Chorismate <=> Anthranilate. Chorismate + Ammonia <=> Anthranilate + Pyruvate + H2O (R00985, EC 4.1.3.27). Catalysed by anthranilate synthase component I: KTC28_12810; anthranilate synthase component II: KTC28_12790. Alternatively: Chorismate + L-Glutamine <=> Anthranilate + Pyruvate + L-Glutamate (R00986, EC 4.1.3.27). Catalysed by anthranilate synthase component I: KTC28_12810; anthranilate synthase component II: KTC28_12790.
2. Anthranilate <=> N-(5-Phospho-D-ribosyl)anthranilate. N-(5-Phospho-D-ribosyl)anthranilate + Diphosphate <=> Anthranilate + 5-Phospho-alpha-D-ribose 1-diphosphate (R01073, EC 2.4.2.18). Catalysed by anthranilate phosphoribosyltransferase: trpD (KTC28_12785).
3. N-(5-Phospho-D-ribosyl)anthranilate <=> 1-(2-Carboxyphenylamino)-1-deoxy-D-ribulose 5-phosphate (R03509, EC 5.3.1.24). Catalysed by phosphoribosylanthranilate isomerase: KTC28_06780.
4. 1-(2-Carboxyphenylamino)-1-deoxy-D-ribulose 5-phosphate <=> Indoleglycerol phosphate. 1-(2-Carboxyphenylamino)-1-deoxy-D-ribulose 5-phosphate <=> Indoleglycerol phosphate + CO2 + H2O (R03508, EC 4.1.1.48). Catalysed by indole-3-glycerol phosphate synthase: trpC (KTC28_12775).
5. Indoleglycerol phosphate <=> L-Tryptophan. L-Serine + Indoleglycerol phosphate <=> L-Tryptophan + D-Glyceraldehyde 3-phosphate + H2O (R02722, EC 4.2.1.20). Catalysed by tryptophan synthase alpha chain: trpA (KTC28_06790); tryptophan synthase beta chain: trpB (KTC28_06785).

Reaction sequence 5
1. Acetyl-CoA + Oxaloacetate <=> Citrate. Citrate + CoA <=> Acetyl-CoA + H2O + Oxaloacetate (R00351, EC 2.3.3.1). Catalysed by citrate synthase: KTC28_12735.
2. Citrate <=> cis-Aconitate. Citrate <=> cis-Aconitate + H2O (R01325, EC 4.2.1.3). Catalysed by aconitate hydratase: acnA (KTC28_09025).
3. cis-Aconitate <=> Isocitrate. Isocitrate <=> cis-Aconitate + H2O (R01900, EC 4.2.1.3). Catalysed by aconitate hydratase: acnA.
4. Isocitrate <=> Glyoxylate. Isocitrate <=> Succinate + Glyoxylate (R00479, EC 4.1.3.1). Catalysed by isocitrate/methylisocitrate lyase: KTC28_03395.
5. Acetyl-CoA + Glyoxylate <=> (S)-Malate. (S)-Malate + CoA <=> Acetyl-CoA + H2O + Glyoxylate (R00472, EC 2.3.3.9). Catalysed by malate synthase: aceB (KTC28_03385).
6. (S)-Malate <=> Oxaloacetate. (S)-Malate + NAD+ <=> Oxaloacetate + NADH + H+ (R00342, EC 1.1.1.37). Catalysed by malate dehydrogenase: mdh (KTC28_15380).

Reaction sequence 6
1. L-Aspartate <=> 4-Phospho-L-aspartate. ATP + L-Aspartate <=> ADP + 4-Phospho-L-aspartate (R00480, EC 2.7.2.4). Catalysed by aspartate kinase: KTC28_07560.
2. 4-Phospho-L-aspartate <=> L-Aspartate 4-semialdehyde. L-Aspartate 4-semialdehyde + Orthophosphate + NADP+ <=> 4-Phospho-L-aspartate + NADPH + H+ (R02291, EC 1.2.1.11). Catalysed by aspartate-semialdehyde dehydrogenase: KTC28_00590.
3. L-Aspartate 4-semialdehyde <=> L-Homoserine. L-Homoserine + NAD+ <=> L-Aspartate 4-semialdehyde + NADH + H+ (R01773, EC 1.1.1.3). Catalysed by homoserine dehydrogenase: KTC28_11745. Alternatively: L-Homoserine + NADP+ <=> L-Aspartate 4-semialdehyde + NADPH + H+ (R01775, EC 1.1.1.3). Catalysed by homoserine dehydrogenase: KTC28_11745.
4. L-Homoserine <=> O-Phospho-L-homoserine. ATP + L-Homoserine <=> ADP + O-Phospho-L-homoserine (R01771, EC 2.7.1.39). Catalysed by homoserine kinase type II: thrB (KTC28_05615).
5. O-Phospho-L-homoserine <=> L-Threonine. O-Phospho-L-homoserine + H2O <=> L-Threonine + Orthophosphate (R01466, EC 4.2.3.1). Catalysed by threonine synthase: thrC (KTC28_09285).

Reaction sequence 7 (genes listed for only part of it)
1. Geranylgeranyl diphosphate <=> Prephytoene diphosphate. 2 Geranylgeranyl diphosphate <=> Diphosphate + Prephytoene diphosphate (R02065, EC 2.5.1.32). Catalysed by 15-cis-phytoene synthase: KTC28_14715, KTC28_14985.
2. Prephytoene diphosphate <=> 15-cis-Phytoene. Prephytoene diphosphate <=> Diphosphate + 15-cis-Phytoene (R04218, EC 2.5.1.32). Catalysed by 15-cis-phytoene synthase: KTC28_14715, KTC28_14985.
3. 15-cis-Phytoene <=> 15,9'-dicis-Phytofluene. Reaction R09653. No gene is listed for this step.
4. 15,9'-dicis-Phytofluene <=> 9,15,9'-tricis-zeta-Carotene. Reaction R09654. No gene is listed for this step.
5. 9,15,9'-tricis-zeta-Carotene <=> 9,9'-dicis-zeta-Carotene. Reaction R09655. No gene is listed for this step.
6. 9,9'-dicis-zeta-Carotene <=> 7,9,9'-tricis-Neurosporene. Reaction R09656. No gene is listed for this step.
7. 7,9,9'-tricis-Neurosporene <=> 7,9,7',9'-tetracis-Lycopene. Reaction R09658. No gene is listed for this step.
8. 7,9,7',9'-tetracis-Lycopene <=> Lycopene. Reaction R07512. No gene is listed for this step.
9. From the product of step 2: 15-cis-Phytoene <=> all-trans-Phytofluene. 15-cis-Phytoene + Acceptor <=> all-trans-Phytofluene + Reduced acceptor (R09692, EC 1.3.99.28, 1.3.99.29, 1.3.99.31). Catalysed by phytoene desaturase: KTC28_14720.
10. all-trans-Phytofluene <=> all-trans-zeta-Carotene. all-trans-Phytofluene + Acceptor <=> all-trans-zeta-Carotene + Reduced acceptor (R04787, EC 1.3.99.28, 1.3.99.29, 1.3.99.31). Catalysed by phytoene desaturase: KTC28_14720.
11. all-trans-zeta-Carotene <=> all-trans-Neurosporene. all-trans-zeta-Carotene + Reduced acceptor + Oxygen <=> all-trans-Neurosporene + 2 H2O + Acceptor (R04798, EC 1.3.99.26, 1.3.99.28, 1.3.99.31). Catalysed by phytoene desaturase: KTC28_14720.
12. all-trans-Neurosporene <=> Lycopene. all-trans-Neurosporene + Reduced acceptor + Oxygen <=> Lycopene + Acceptor + 2 H2O (R04800, EC 1.3.99.26, 1.3.99.31). Catalysed by phytoene desaturase: KTC28_14720.

Reaction sequence 8
1. Lycopene <=> 1-Hydroxy-1,2-dihydrolycopene. Lycopene + H2O <=> 1-Hydroxy-1,2-dihydrolycopene (R07519, EC 4.2.1.131). Catalysed by carotenoid 1,2-hydratase: KTC28_17035.
2. 1-Hydroxy-1,2-dihydrolycopene <=> 3,4-Dehydrorhodopin. 1-Hydroxy-1,2-dihydrolycopene + Acceptor <=> 3,4-Dehydrorhodopin + Reduced acceptor (R07520, EC 1.3.99.27). Catalysed by 1-hydroxycarotenoid 3,4-desaturase: crtI (KTC28_17030).
3. 3,4-Dehydrorhodopin <=> Anhydrorhodovibrin. 3,4-Dehydrorhodopin + S-Adenosyl-L-methionine <=> Anhydrorhodovibrin + S-Adenosyl-L-homocysteine (R07521, EC 2.1.1.210). Catalysed by demethylspheroidene O-methyltransferase: KTC28_17025.
4. Anhydrorhodovibrin <=> Rhodovibrin. Anhydrorhodovibrin + H2O <=> Rhodovibrin (R07522, EC 4.2.1.131). Catalysed by carotenoid 1,2-hydratase: KTC28_17035.
5. Rhodovibrin <=> Hydroxyspirilloxanthin (R07523, EC 1.3.99.27). Catalysed by 1-hydroxycarotenoid 3,4-desaturase: crtI.
6. Hydroxyspirilloxanthin <=> Spirilloxanthin. Hydroxyspirilloxanthin + S-Adenosyl-L-methionine <=> Spirilloxanthin + S-Adenosyl-L-homocysteine (R07524, EC 2.1.1.210). Catalysed by demethylspheroidene O-methyltransferase: KTC28_17025.

Reaction sequence 9
1. 3-Methyl-2-oxobutanoic acid + Acetyl-CoA <=> alpha-Isopropylmalate. alpha-Isopropylmalate + CoA <=> Acetyl-CoA + 3-Methyl-2-oxobutanoic acid + H2O (R01213, EC 2.3.3.13). Catalysed by 2-isopropylmalate synthase: KTC28_12325.
2. alpha-Isopropylmalate <=> (2R,3S)-3-Isopropylmalate. alpha-Isopropylmalate <=> 2-Isopropylmaleate + H2O (R03968, EC 4.2.1.33). Catalysed by 3-isopropylmalate/(R)-2-methylmalate dehydratase large subunit: leuC (KTC28_00615), leuC (KTC28_12190); 3-isopropylmalate/(R)-2-methylmalate dehydratase small subunit: leuD (KTC28_00610), KTC28_12185. Then: (2R,3S)-3-Isopropylmalate <=> 2-Isopropylmaleate + H2O (R04001, EC 4.2.1.33). Catalysed by 3-isopropylmalate/(R)-2-methylmalate dehydratase large subunit: leuC; 3-isopropylmalate/(R)-2-methylmalate dehydratase small subunit: leuD, KTC28_12185.
3. (2R,3S)-3-Isopropylmalate => 4-Methyl-2-oxopentanoate. (2R,3S)-3-Isopropylmalate + NAD+ <=> (2S)-2-Isopropyl-3-oxosuccinate + NADH + H+ (R04426, EC 1.1.1.85). Catalysed by 3-isopropylmalate dehydrogenase: leuB (KTC28_00600). Then: 4-Methyl-2-oxopentanoate + CO2 <=> (2S)-2-Isopropyl-3-oxosuccinate (R01652). Non-enzymatic.

Reaction sequence 10
1. D-Glucose 1-phosphate <=> dTDP-glucose. dTTP + D-Glucose 1-phosphate <=> Diphosphate + dTDP-glucose (R02328, EC 2.7.7.24). Catalysed by glucose-1-phosphate thymidylyltransferase: rfbA (KTC28_13520).
2. dTDP-glucose <=> dTDP-4-oxo-6-deoxy-D-glucose. dTDP-glucose <=> dTDP-4-oxo-6-deoxy-D-glucose + H2O (R06513, EC 4.2.1.46). Catalysed by dTDP-glucose 4,6-dehydratase: rfbB (KTC28_13505).
3. dTDP-4-oxo-6-deoxy-D-glucose <=> dTDP-4-dehydro-beta-L-rhamnose (R06514, EC 5.1.3.13). Catalysed by dTDP-4-dehydrorhamnose 3,5-epimerase: rfbC (KTC28_01565), rfbC (KTC28_13515).
4. dTDP-4-dehydro-beta-L-rhamnose <=> dTDP-L-rhamnose. dTDP-L-rhamnose + NADP+ <=> dTDP-4-dehydro-beta-L-rhamnose + NADPH + H+ (R02777, EC 1.1.1.133). Catalysed by dTDP-4-dehydrorhamnose reductase: rfbD (KTC28_13510).

Reaction sequence 11
1. beta-Carotene <=> Echinenone. beta-Carotene + 2 Reduced acceptor + 2 Oxygen <=> Echinenone + 2 Acceptor + 3 H2O (R05345, EC 1.14.99.63). Catalysed by beta-carotene/zeaxanthin 4-ketolase: KTC28_14705.
2. Echinenone <=> Canthaxanthin. Echinenone + 2 Reduced acceptor + 2 Oxygen <=> Canthaxanthin + 2 Acceptor + 3 H2O (R07563, EC 1.14.99.63). Catalysed by beta-carotene/zeaxanthin 4-ketolase: KTC28_14705.
3. Canthaxanthin <=> Phoenicoxanthin. Canthaxanthin + 2 Reduced ferredoxin + H+ + Oxygen <=> Phoenicoxanthin + 2 Oxidized ferredoxin + H2O (R07568, EC 1.14.15.24). Catalysed by beta-carotene 3-hydroxylase: KTC28_14710.
4. Phoenicoxanthin <=> Astaxanthin. Phoenicoxanthin + 2 Reduced ferredoxin + H+ + Oxygen <=> Astaxanthin + 2 Oxidized ferredoxin + H2O (R07572, EC 1.14.15.24). Catalysed by beta-carotene 3-hydroxylase: KTC28_14710.

Reaction sequence 12
1. L-Serine <=> O-Acetyl-L-serine. L-Serine + Acetyl-CoA <=> O-Acetyl-L-serine + CoA (R00586, EC 2.3.1.30). Catalysed by serine O-acetyltransferase: KTC28_14550.
2. O-Acetyl-L-serine + Hydrogen sulfide <=> L-Cysteine. O-Acetyl-L-serine + Hydrogen sulfide <=> L-Cysteine + Acetate (R00897, EC 2.5.1.47). Catalysed by cysteine synthase: KTC28_07760, cysK (KTC28_17585).

Reaction sequence 13 (genes listed for only part of it)
1. GTP <=> 2,5-Diamino-6-(5-phospho-D-ribosylamino)pyrimidin-4(3H)-one. GTP + 4 H2O <=> Formate + 2,5-Diamino-6-(5-phospho-D-ribosylamino)pyrimidin-4(3H)-one + 2 Orthophosphate (R00425, EC 3.5.4.25). Catalysed by GTP cyclohydrolase II: ribA (KTC28_04225); 3,4-dihydroxy 2-butanone 4-phosphate synthase / GTP cyclohydrolase II: ribB (KTC28_16390).
2. 2,5-Diamino-6-(5-phospho-D-ribosylamino)pyrimidin-4(3H)-one <=> 5-Amino-6-(5'-phosphoribosylamino)uracil. 2,5-Diamino-6-(5-phospho-D-ribosylamino)pyrimidin-4(3H)-one + H2O <=> 5-Amino-6-(5'-phosphoribosylamino)uracil + Ammonia (R03459, EC 3.5.4.26). Catalysed by diaminohydroxyphosphoribosylaminopyrimidine deaminase / 5-amino-6-(5-phosphoribosylamino)uracil reductase: ribD (KTC28_16400).
3. 5-Amino-6-(5'-phosphoribosylamino)uracil <=> 5-Amino-6-(5'-phospho-D-ribitylamino)uracil. 5-Amino-6-(5'-phospho-D-ribitylamino)uracil + NADP+ <=> 5-Amino-6-(5'-phosphoribosylamino)uracil + NADPH + H+ (R03458, EC 1.1.1.193). Catalysed by diaminohydroxyphosphoribosylaminopyrimidine deaminase / 5-amino-6-(5-phosphoribosylamino)uracil reductase: ribD.
4. 5-Amino-6-(5'-phospho-D-ribitylamino)uracil <=> 5-Amino-6-(1-D-ribitylamino)uracil. Reaction R07280. No gene is listed for this step.
5. New starting compound: D-Ribulose 5-phosphate <=> L-3,4-Dihydroxybutan-2-one 4-phosphate. D-Ribulose 5-phosphate <=> L-3,4-Dihydroxybutan-2-one 4-phosphate + Formate (R07281, EC 4.1.99.12). Catalysed by 3,4-dihydroxy 2-butanone 4-phosphate synthase / GTP cyclohydrolase II: ribB.
6. 5-Amino-6-(1-D-ribitylamino)uracil + L-3,4-Dihydroxybutan-2-one 4-phosphate <=> 6,7-Dimethyl-8-(D-ribityl)lumazine. 5-Amino-6-(1-D-ribitylamino)uracil + L-3,4-Dihydroxybutan-2-one 4-phosphate <=> 6,7-Dimethyl-8-(D-ribityl)lumazine + 2 H2O + Orthophosphate (R04457, EC 2.5.1.78). Catalysed by 6,7-dimethyl-8-ribityllumazine synthase: ribH (KTC28_16385).
7. 6,7-Dimethyl-8-(D-ribityl)lumazine <=> Riboflavin. 2 6,7-Dimethyl-8-(D-ribityl)lumazine <=> Riboflavin + 5-Amino-6-(1-D-ribitylamino)uracil (R00066, EC 2.5.1.9). Catalysed by riboflavin synthase: KTC28_16395.
8. Riboflavin <=> FMN. ATP + Riboflavin <=> ADP + FMN (R00549, EC 2.7.1.26). Catalysed by riboflavin kinase / FMN adenylyltransferase: KTC28_00775.
9. FMN <=> FAD. ATP + FMN <=> Diphosphate + FAD (R00161, EC 2.7.7.2). Catalysed by riboflavin kinase / FMN adenylyltransferase: KTC28_00775.

Reaction sequence 14 (genes listed for only part of it)
1. D-Glyceraldehyde 3-phosphate + Pyruvate <=> 1-Deoxy-D-xylulose 5-phosphate. Pyruvate + D-Glyceraldehyde 3-phosphate <=> 1-Deoxy-D-xylulose 5-phosphate + CO2 (R05636, EC 2.2.1.7). Catalysed by 1-deoxy-D-xylulose-5-phosphate synthase: dxs (KTC28_17400).
2. 1-Deoxy-D-xylulose 5-phosphate <=> 2-C-Methyl-D-erythritol 4-phosphate. 2-C-Methyl-D-erythritol 4-phosphate + NADP+ <=> 1-Deoxy-D-xylulose 5-phosphate + NADPH + H+ (R05688, EC 1.1.1.267). Catalysed by 1-deoxy-D-xylulose-5-phosphate reductoisomerase: KTC28_13450.
3. 2-C-Methyl-D-erythritol 4-phosphate <=> 4-(Cytidine 5'-diphospho)-2-C-methyl-D-erythritol. 2-C-Methyl-D-erythritol 4-phosphate + CTP <=> 4-(Cytidine 5'-diphospho)-2-C-methyl-D-erythritol + Diphosphate (R05633, EC 2.7.7.60). Catalysed by 2-C-methyl-D-erythritol 4-phosphate cytidylyltransferase / 2-C-methyl-D-erythritol 2,4-cyclodiphosphate synthase: KTC28_13930.
4. 4-(Cytidine 5'-diphospho)-2-C-methyl-D-erythritol <=> 2-Phospho-4-(cytidine 5'-diphospho)-2-C-methyl-D-erythritol. 4-(Cytidine 5'-diphospho)-2-C-methyl-D-erythritol + ATP <=> 2-Phospho-4-(cytidine 5'-diphospho)-2-C-methyl-D-erythritol + ADP (R05634, EC 2.7.1.148). Catalysed by 4-diphosphocytidyl-2-C-methyl-D-erythritol kinase: KTC28_14185.
5. 2-Phospho-4-(cytidine 5'-diphospho)-2-C-methyl-D-erythritol <=> 2-C-Methyl-D-erythritol 2,4-cyclodiphosphate. 2-Phospho-4-(cytidine 5'-diphospho)-2-C-methyl-D-erythritol <=> 2-C-Methyl-D-erythritol 2,4-cyclodiphosphate + CMP (R05637, EC 4.6.1.12). Catalysed by 2-C-methyl-D-erythritol 4-phosphate cytidylyltransferase / 2-C-methyl-D-erythritol 2,4-cyclodiphosphate synthase: KTC28_13930.
6. 2-C-Methyl-D-erythritol 2,4-cyclodiphosphate <=> 1-Hydroxy-2-methyl-2-butenyl 4-diphosphate. 2-C-Methyl-D-erythritol 2,4-cyclodiphosphate + 2 Reduced ferredoxin <=> 1-Hydroxy-2-methyl-2-butenyl 4-diphosphate + H2O + 2 Oxidized ferredoxin (R08689, EC 1.17.7.1). Catalysed by (E)-4-hydroxy-3-methylbut-2-enyl-diphosphate synthase: ispG (KTC28_18070). Alternatively: 1-Hydroxy-2-methyl-2-butenyl 4-diphosphate + H2O + Oxidized flavodoxin <=> 2-C-Methyl-D-erythritol 2,4-cyclodiphosphate + Reduced flavodoxin (R10859, EC 1.17.7.3). Catalysed by (E)-4-hydroxy-3-methylbut-2-enyl-diphosphate synthase: ispG.
7. 1-Hydroxy-2-methyl-2-butenyl 4-diphosphate <=> Isopentenyl diphosphate. 1-Hydroxy-2-methyl-2-butenyl 4-diphosphate + 2 Reduced ferredoxin + 2 H+ <=> Isopentenyl diphosphate + 2 Oxidized ferredoxin + H2O (R05884, EC 1.17.7.4). Catalysed by 4-hydroxy-3-methylbut-2-en-1-yl diphosphate reductase: ispH (KTC28_05610), ispH (KTC28_15740).
8. Isopentenyl diphosphate <=> Dimethylallyl diphosphate. Reaction R01123. No gene is listed for this step.

Reaction sequence 15 (genes listed for only part of it)
1. L-Aspartate <=> 4-Phospho-L-aspartate. Reaction R00480 (KTC28_07560), as in step 1 of reaction sequence 6.
2. 4-Phospho-L-aspartate <=> L-Aspartate 4-semialdehyde. Reaction R02291 (KTC28_00590), as in step 2 of reaction sequence 6.
3. L-Aspartate 4-semialdehyde <=> (2S,4S)-4-Hydroxy-2,3,4,5-tetrahydrodipicolinate. L-Aspartate 4-semialdehyde + Pyruvate <=> (2S,4S)-4-Hydroxy-2,3,4,5-tetrahydrodipicolinate + H2O (R10147, EC 4.3.3.7). Catalysed by 4-hydroxy-tetrahydrodipicolinate synthase: dapA (KTC28_14295).
4. (2S,4S)-4-Hydroxy-2,3,4,5-tetrahydrodipicolinate <=> 2,3,4,5-Tetrahydrodipicolinate. 2,3,4,5-Tetrahydrodipicolinate + NAD+ + H2O <=> (2S,4S)-4-Hydroxy-2,3,4,5-tetrahydrodipicolinate + NADH + H+ (R04198, EC 1.17.1.8). Catalysed by 4-hydroxy-tetrahydrodipicolinate reductase: dapB (KTC28_08270). Alternatively: 2,3,4,5-Tetrahydrodipicolinate + NADP+ + H2O <=> (2S,4S)-4-Hydroxy-2,3,4,5-tetrahydrodipicolinate + NADPH + H+ (R04199, EC 1.17.1.8). Catalysed by 4-hydroxy-tetrahydrodipicolinate reductase: dapB.
5. 2,3,4,5-Tetrahydrodipicolinate <=> LL-2,6-Diaminoheptanedioate. Reaction R07613. No gene is listed for this step.
6. LL-2,6-Diaminoheptanedioate <=> meso-2,6-Diaminoheptanedioate (R02735, EC 5.1.1.7). Catalysed by diaminopimelate epimerase: dapF (KTC28_18080).
7. meso-2,6-Diaminoheptanedioate <=> L-Lysine. meso-2,6-Diaminoheptanedioate <=> L-Lysine + CO2 (R00451, EC 4.1.1.20). Catalysed by diaminopimelate decarboxylase: lysA (KTC28_02875).

Reaction sequence 16 (genes listed for only part of it)
1. L-Glutamate <=> L-Glutamyl-tRNA(Glu). tRNA(Glu) + L-Glutamate + ATP <=> L-Glutamyl-tRNA(Glu) + Diphosphate + AMP (R05578, EC 6.1.1.17). Catalysed by glutamyl-tRNA synthetase: gltX (KTC28_12740), KTC28_16410.
2. L-Glutamyl-tRNA(Glu) <=> (S)-4-Amino-5-oxopentanoate. Reaction R04109. No gene is listed for this step.
3. (S)-4-Amino-5-oxopentanoate <=> 5-Aminolevulinate. Reaction R02272. No gene is listed for this step.
4. 5-Aminolevulinate <=> Porphobilinogen. 2 5-Aminolevulinate <=> Porphobilinogen + 2 H2O (R00036, EC 4.2.1.24). Catalysed by porphobilinogen synthase: hemB (KTC28_13305).
5. Porphobilinogen <=> Hydroxymethylbilane. 4 Porphobilinogen + H2O <=> Hydroxymethylbilane + 4 Ammonia (R00084, EC 2.5.1.61). Catalysed by hydroxymethylbilane synthase: hemC (KTC28_03995).
6. Hydroxymethylbilane <=> Uroporphyrinogen III. Hydroxymethylbilane <=> Uroporphyrinogen III + H2O (R03165, EC 4.2.1.75). Catalysed by uroporphyrinogen-III synthase: KTC28_03990.
7. Uroporphyrinogen III <=> Coproporphyrinogen III. Uroporphyrinogen III <=> Coproporphyrinogen III + 4 CO2 (R03197, EC 4.1.1.37). Catalysed by uroporphyrinogen decarboxylase: hemE (KTC28_04120).
8. Coproporphyrinogen III <=> Protoporphyrinogen IX. Coproporphyrinogen III + Oxygen <=> Protoporphyrinogen IX + 2 CO2 + 2 H2O (R03220, EC 1.3.3.3). Catalysed by coproporphyrinogen III oxidase: hemF (KTC28_08290).
9. Protoporphyrinogen IX => Protoporphyrin. Protoporphyrinogen IX + 3 Acceptor <=> Protoporphyrin + 3 Reduced acceptor (R12605, EC 1.3.99.-). Catalysed by protoporphyrinogen IX oxidase: KTC28_04125.
10. Protoporphyrin <=> Heme. Protoporphyrin + Fe2+ <=> Heme + 2 H+ (R00310, EC 4.98.1.1). Catalysed by protoporphyrin/coproporphyrin ferrochelatase: hemH (KTC28_03405).

Reaction sequence 17 (genes listed for only part of it)
1. Chorismate <=> 4-Hydroxybenzoate. Reaction R01302. No gene is listed for this step.
2. 4-Hydroxybenzoate + all-trans-Polyprenyl diphosphate <=> 4-Hydroxy-3-polyprenylbenzoate. all-trans-Polyprenyl diphosphate + 4-Hydroxybenzoate <=> 4-Hydroxy-3-polyprenylbenzoate + Diphosphate (R05000, EC 2.5.1.39). Catalysed by 4-hydroxybenzoate polyprenyltransferase: ubiA (KTC28_09090).
3. 4-Hydroxy-3-polyprenylbenzoate <=> 2-Polyprenylphenol. Reaction R04985. No gene is listed for this step.
4. 2-Polyprenylphenol <=> 2-Polyprenyl-6-hydroxyphenol. Reaction R08768. No gene is listed for this step.
5. 2-Polyprenyl-6-hydroxyphenol <=> 2-Polyprenyl-6-methoxyphenol. 2-Polyprenyl-6-hydroxyphenol + S-Adenosyl-L-methionine <=> 2-Polyprenyl-6-methoxyphenol + S-Adenosyl-L-homocysteine (R08769, EC 2.1.1.222). Catalysed by 2-polyprenyl-6-hydroxyphenyl methylase / 3-demethylubiquinone-9 3-methyltransferase: ubiG (KTC28_07565).
6. 2-Polyprenyl-6-methoxyphenol <=> 2-Methoxy-6-all-trans-polyprenyl-1,4-benzoquinol. 2-Polyprenyl-6-methoxyphenol + Oxygen <=> 2-Methoxy-6-all-trans-polyprenyl-1,4-benzoquinol + H2O (R12658, EC 1.14.13.-). Catalysed by 2-octaprenyl-6-methoxyphenol hydroxylase: KTC28_03675.
7. 2-Methoxy-6-all-trans-polyprenyl-1,4-benzoquinol <=> 5-Methoxy-2-methyl-3-(all-trans-polyprenyl)benzene-1,4-diol. S-Adenosyl-L-methionine + 2-Methoxy-6-all-trans-polyprenyl-1,4-benzoquinol <=> S-Adenosyl-L-homocysteine + 5-Methoxy-2-methyl-3-(all-trans-polyprenyl)benzene-1,4-diol (R09737, EC 2.1.1.201). Catalysed by demethylmenaquinone methyltransferase / 2-methoxy-6-polyprenyl-1,4-benzoquinol methylase: KTC28_08525.
8. 5-Methoxy-2-methyl-3-(all-trans-polyprenyl)benzene-1,4-diol <=> 3-Demethylubiquinol. 5-Methoxy-2-methyl-3-(all-trans-polyprenyl)benzene-1,4-diol + Reduced acceptor + Oxygen <=> 3-Demethylubiquinol + Acceptor + H2O (R12067, EC 1.14.99.60). Catalysed by 3-demethoxyubiquinol 3-hydroxylase: KTC28_06980.
9. 3-Demethylubiquinol <=> Ubiquinol. S-Adenosyl-L-methionine + 3-Demethylubiquinol <=> S-Adenosyl-L-homocysteine + Ubiquinol (R12657, EC 2.1.1.64). Catalysed by 2-polyprenyl-6-hydroxyphenyl methylase / 3-demethylubiquinone-9 3-methyltransferase: ubiG.

Reaction sequence 18 (genes listed for only part of it)
1. L-Glutamyl-tRNA(Glu) <=> (S)-4-Amino-5-oxopentanoate. Reaction R04109. No gene is listed for this step.
2. (S)-4-Amino-5-oxopentanoate <=> 5-Aminolevulinate. Reaction R02272. No gene is listed for this step.
3. 5-Aminolevulinate <=> Porphobilinogen. Reaction R00036 (hemB), as in step 4 of reaction sequence 16.
4. Porphobilinogen <=> Hydroxymethylbilane. Reaction R00084 (hemC), as in step 5 of reaction sequence 16.
5. Hydroxymethylbilane <=> Uroporphyrinogen III. Reaction R03165 (KTC28_03990), as in step 6 of reaction sequence 16.
6. Uroporphyrinogen III <=> Precorrin 2. 2 S-Adenosyl-L-methionine + Uroporphyrinogen III <=> 2 S-Adenosyl-L-homocysteine + Precorrin 2 (R03194, EC 2.1.1.107). Catalysed by uroporphyrin-III C-methyltransferase / precorrin-2 dehydrogenase / sirohydrochlorin ferrochelatase: KTC28_02885; uroporphyrin-III C-methyltransferase: cobA (KTC28_03450).
7. Precorrin 2 <=> Sirohydrochlorin. Precorrin 2 + NAD+ <=> Sirohydrochlorin + NADH + H+ (R03947, EC 1.3.1.76). Catalysed by uroporphyrin-III C-methyltransferase / precorrin-2 dehydrogenase / sirohydrochlorin ferrochelatase: KTC28_02885.
8. Sirohydrochlorin <=> Siroheme. Siroheme + 2 H+ <=> Fe2+ + Sirohydrochlorin (R02864, EC 4.99.1.4). Catalysed by uroporphyrin-III C-methyltransferase / precorrin-2 dehydrogenase / sirohydrochlorin ferrochelatase: KTC28_02885.

Reaction sequence 19
1. Ammonia <=> L-Glutamine. ATP + L-Glutamate + Ammonia <=> ADP + Orthophosphate + L-Glutamine (R00253, EC 6.3.1.2). Catalysed by glutamine synthetase: KTC28_16140, glnA (KTC28_17275).
2. L-Glutamine <=> Carbamoyl phosphate. 2 ATP + L-Glutamine + HCO3- + H2O <=> 2 ADP + Orthophosphate + L-Glutamate + Carbamoyl phosphate (R00575, EC 6.3.5.5). Catalysed by carbamoyl-phosphate synthase large subunit: carB (KTC28_14050); carbamoyl-phosphate synthase small subunit: carA (KTC28_14065).

The pathway described above: Biosynthesis of secondary metabolites - Glacieibacterium megasporae
KEGG pathway pmea01110
Class: Pathway map
